Pathway: Starch and sucrose metabolism - Streptococcus pneumoniae TCH8431/19A (serotype 19A)
KEGG pathway snc00500
Organism: Streptococcus pneumoniae TCH8431/19A (serotype 19A) (Prokaryotes > Bacteria > Bacilli > Streptococcus)
Derived from the reference map by orthology, which does not show that the pathway is active here.
Only part of this genome's gene assignments is listed here.
Class: Metabolism > Carbohydrate metabolism

[Glycogen biosynthesis, glucose-1P => glycogen/starch (module M00854, complete in this genome)]
1) D-Glucose 1-phosphate => UDP-glucose. UTP + D-Glucose 1-phosphate <=> Diphosphate + UDP-glucose (R00289, EC 2.7.7.9). Catalysed by UTP--glucose-1-phosphate uridylyltransferase: galU (HMPREF0837_10089).
2) UDP-glucose => Amylose. Reaction R00292.
3) From the substrate of step 1: D-Glucose 1-phosphate => ADP-glucose. ATP + D-Glucose 1-phosphate <=> Diphosphate + ADP-glucose (R00948, EC 2.7.7.27). Catalysed by glucose-1-phosphate adenylyltransferase: glgD (HMPREF0837_11357), glgC (HMPREF0837_11358).
4) ADP-glucose => Amylose. ADP-glucose + Amylose <=> ADP + Amylose (R02421, EC 2.4.1.21). Catalysed by starch synthase: glgA (HMPREF0837_11356).
5) Amylose <=> Starch (R02110, EC 2.4.1.18). Catalysed by 1,4-alpha-glucan branching enzyme: glgB (HMPREF0837_11359).

[Glycogen degradation, glycogen => glucose-6P (module M00855, complete in this genome)]
1) Starch => D-Glucose 1-phosphate. Starch + Orthophosphate <=> Amylose + D-Glucose 1-phosphate (R02111, EC 2.4.1.1). Catalysed by glycogen phosphorylase: glgP (HMPREF0837_10104); 4-alpha-glucanotransferase: malQ (HMPREF0837_10105); pullulanase: pulA (HMPREF0837_11363).
2) D-Glucose 1-phosphate <=> D-Glucose 6-phosphate (R08639, EC 5.4.2.2). Catalysed by phosphoglucomutase: HMPREF0837_11732.

[Further reactions]
- D-Glucose => D-Glucose 6-phosphate. ATP + D-Glucose <=> ADP + D-Glucose 6-phosphate (R00299, EC 2.7.1.2). Catalysed by glucokinase: HMPREF0837_10960.
- D-Glucose 6-phosphate <=> D-Fructose 6-phosphate (R00771, EC 5.3.1.9). Catalysed by glucose-6-phosphate isomerase: pgi (HMPREF0837_10068).
- alpha,alpha'-Trehalose 6-phosphate => D-Glucose + D-Glucose 6-phosphate. H2O + alpha,alpha'-Trehalose 6-phosphate <=> D-Glucose + D-Glucose 6-phosphate (R00837, EC 3.2.1.93). Catalysed by trehalose-6-phosphate hydrolase: treC (HMPREF0837_12108).
- alpha,alpha-Trehalose => alpha,alpha'-Trehalose 6-phosphate. alpha,alpha-Trehalose + Protein N(pi)-phospho-L-histidine <=> alpha,alpha'-Trehalose 6-phosphate + Protein histidine (R02780, EC 2.7.1.201). Catalysed by trehalose PTS system EIIBC or EIIBCA component: treP (HMPREF0837_12109).
- Cellobiose => 6-Phospho-beta-D-glucosyl-(1,4)-D-glucose. Protein N(pi)-phospho-L-histidine + Cellobiose <=> Protein histidine + 6-Phospho-beta-D-glucosyl-(1,4)-D-glucose (R11172, EC 2.7.1.205). Catalysed by cellobiose PTS system EIIA component: HMPREF0837_10019, HMPREF0837_10564; cellobiose PTS system EIIB component: HMPREF0837_10018, HMPREF0837_10565.
- 6-Phospho-beta-D-glucosyl-(1,4)-D-glucose => D-Glucose 6-phosphate + D-Glucose. 6-Phospho-beta-D-glucosyl-(1,4)-D-glucose + H2O <=> D-Glucose + D-Glucose 6-phosphate (R00839, EC 3.2.1.86). Catalysed by 6-phospho-beta-glucosidase: HMPREF0837_10016, HMPREF0837_10581, HMPREF0837_10871.
- Starch <=> Dextrin + Maltose (R02112, EC 3.2.1.1, 3.2.1.133). Catalysed by alpha-amylase: HMPREF0837_11165; cyclomaltodextrinase / maltogenic alpha-amylase / neopullulanase: HMPREF0837_11428.
- Maltose => Maltose 6'-phosphate. Protein N(pi)-phospho-L-histidine + Maltose <=> Protein histidine + Maltose 6'-phosphate (R04111, EC 2.7.1.208). Catalysed by maltose PTS system EIICB or EIICBA component: HMPREF0837_11041.
- Maltose 6'-phosphate => Maltose. Maltose 6'-phosphate + H2O <=> Maltose + Orthophosphate (R10486, EC 3.1.3.90). Catalysed by maltose 6'-phosphate phosphatase: HMPREF0837_11042.
- Maltose => D-Glucose + Amylose. Amylose + n D-Glucose <=> n Maltose (R05196, EC 2.4.1.25). Catalysed by 4-alpha-glucanotransferase: malQ.
- Cyclomaltodextrin => Maltodextrin. Cyclomaltodextrin + H2O <=> Maltodextrin (R03122, EC 3.2.1.54). Catalysed by cyclomaltodextrinase / maltogenic alpha-amylase / neopullulanase: HMPREF0837_11428.
- Maltodextrin => Maltose. Maltodextrin + H2O <=> Maltose (R11262, EC 3.2.1.1, 3.2.1.133). Catalysed by alpha-amylase: HMPREF0837_11165; cyclomaltodextrinase / maltogenic alpha-amylase / neopullulanase: HMPREF0837_11428.
- Sucrose => D-Glucose + D-Fructose. Sucrose + H2O <=> D-Fructose + D-Glucose (R00801, EC 3.2.1.26). Catalysed by beta-fructofuranosidase: HMPREF0837_11967, HMPREF0837_12022.
- D-Fructose => D-Fructose 6-phosphate. ATP + D-Fructose <=> ADP + D-Fructose 6-phosphate (R00760, EC 2.7.1.4). Catalysed by fructokinase: HMPREF0837_11964.
- Sucrose <=> D-Fructose + D-Glucose 1-phosphate. Sucrose + Orthophosphate <=> D-Fructose + D-Glucose 1-phosphate (R00803, EC 2.4.1.7). Catalysed by sucrose phosphorylase: gtfA (HMPREF0837_12123).
- Sucrose => Sucrose 6-phosphate. Sucrose + Protein N(pi)-phospho-L-histidine <=> Sucrose 6-phosphate + Protein histidine (R00811, EC 2.7.1.211). Catalysed by sucrose PTS system EIIBCA or EIIBC component: HMPREF0837_11965.
- Sucrose 6-phosphate => D-Fructose + D-Glucose 6-phosphate. Sucrose 6-phosphate + H2O <=> D-Fructose + D-Glucose 6-phosphate (R03921, EC 3.2.1.26). Catalysed by beta-fructofuranosidase: HMPREF0837_11967, HMPREF0837_12022.

[Modules complete in this genome]
- Glycogen degradation, glycogen => glucose-6P (M00855)
- Glycogen biosynthesis, glucose-1P => glycogen/starch (M00854)
